Cofactor and Prosthetic Group Biosynthesis in an organism or community that the file does not name
Subsystem of JX_bin_36_pep (JianfengLiu1/Biohydrogen_GEMs_iMeta), a genome-scale metabolic model of an organism or community that the file does not name. It holds 49 reactions and 35 genes.
The model file names no subsystems; reactions are grouped by the subsystem or pathway that their identifiers have in BiGG, VMH, KEGG or MetaCyc, so a group may be only a fragment of its pathway.

1. 4-amino-4-deoxychorismate synthase (ADCS), EC 2.6.1.85
   Chorismate + L-Glutamine → 4-amino-4-deoxychorismate + L-Glutamate  (cytosol)
   Genes: JX_bin_36_GM000216

2. 4-aminobenzoate synthase (ADCL), EC 4.1.3.38
   4-amino-4-deoxychorismate → 4-Aminobenzoate + H+ + Pyruvate  (cytosol)

3. 1-deoxy-D-xylulose 5-phosphate synthase (DXPS), EC 2.2.1.7
   Glyceraldehyde 3-phosphate + H+ + Pyruvate → CO2 + 1-deoxy-D-xylulose 5-phosphate  (cytosol)
   Genes: JX_bin_36_GM000708

4. 1-deoxy-D-xylulose reductoisomerase (DXPRIi), EC 1.1.1.267
   1-deoxy-D-xylulose 5-phosphate + H+ + NADPH → 2-C-methyl-D-erythritol 4-phosphate + NADP+  (cytosol)
   Genes: JX_bin_36_GM001085

5. 2-C-methyl-D-erythritol 4-phosphate cytidylyltransferase (MEPCT), EC 2.7.7.60
   2-C-methyl-D-erythritol 4-phosphate + CTP + H+ → 4-(cytidine 5'-diphospho)-2-C-methyl-D-erythritol + Diphosphate  (cytosol)
   Genes: JX_bin_36_GM000589

6. 4-(cytidine 5'-diphospho)-2-C-methyl-D-erythritol kinase (CDPMEK), EC 2.7.1.148
   4-(cytidine 5'-diphospho)-2-C-methyl-D-erythritol + ATP → 2-phospho-4-(cytidine 5'-diphospho)-2-C-methyl-D-erythritol + ADP + H+  (cytosol)
   Genes: JX_bin_36_GM000181

7. 2-C-methyl-D-erythritol 2,4-cyclodiphosphate synthase (MECDPS), EC 4.6.1.12
   2-phospho-4-(cytidine 5'-diphospho)-2-C-methyl-D-erythritol → 2-C-methyl-D-erythritol 2,4-cyclodiphosphate + CMP  (cytosol)
   Genes: JX_bin_36_GM001562

8. 2C-methyl-D-erythritol 2,4 cyclodiphosphate dehydratase (MECDPDH2)
   2-C-methyl-D-erythritol 2,4-cyclodiphosphate + NADH → 1-hydroxy-2-methyl-2-(E)-butenyl 4-diphosphate + H2O + NAD+  (cytosol)
   Genes: JX_bin_36_GM001083

9. 1-hydroxy-2-methyl-2-(E)-butenyl 4-diphosphate reductase (dmpp) (DMPPS), EC 1.17.1.2
   1-hydroxy-2-methyl-2-(E)-butenyl 4-diphosphate + H+ + NADH → Dimethylallyl diphosphate + H2O + NAD+  (cytosol)
   Genes: JX_bin_36_GM001796 or JX_bin_36_GM001797

10. Dimethylallyltranstransferase (DMATT), EC 2.5.1.1
   Dimethylallyl diphosphate + Isopentenyl diphosphate → Geranyl diphosphate + Diphosphate  (cytosol)
   Genes: JX_bin_36_GM000707

11. Geranyltranstransferase (GRTT), EC 2.5.1.10
   Geranyl diphosphate + Isopentenyl diphosphate → Farnesyl diphosphate + Diphosphate  (cytosol)
   Genes: JX_bin_36_GM000707

12. Octaprenyl pyrophosphate synthase (OCTDPS), EC 2.5.1.90
   Farnesyl diphosphate + 5 Isopentenyl diphosphate → All-trans-Octaprenyl diphosphate + 5 Diphosphate  (cytosol)

13. Undecaprenyl diphosphate synthase (UDCPDPS), EC 2.5.1.31
   Farnesyl diphosphate + 8 Isopentenyl diphosphate + H+ → 8 Diphosphate + Undecaprenyl diphosphate  (cytosol)
   Genes: JX_bin_36_GM001087

14. 1-hydroxy-2-methyl-2-(E)-butenyl 4-diphosphate reductase (ipdp) (IPDPS), EC 1.17.1.2
   1-hydroxy-2-methyl-2-(E)-butenyl 4-diphosphate + H+ + NADH → H2O + Isopentenyl diphosphate + NAD+  (cytosol)
   Genes: JX_bin_36_GM001796 or JX_bin_36_GM001797

15. Dihydrofolate synthase (DHFS), EC 6.3.2.12, 6.3.2.17
   ATP + Dihydropteroate + L-Glutamate → ADP + 7,8-Dihydrofolate + H+ + Phosphate  (cytosol)
   Genes: JX_bin_36_GM001358

16. Dihydrofolate reductase (DHFR), EC 1.5.1.3
   7,8-Dihydrofolate + H+ + NADPH ⇌ NADP+ + 5,6,7,8-Tetrahydrofolate  (cytosol)
   Genes: JX_bin_36_GM000970 or JX_bin_36_GM001315

17. Glutamyl-tRNA synthetase (GLUTRS), EC 6.1.1.17, 6.1.1.24
   ATP + L-Glutamate + TRNA (Glu) → AMP + L-Glutamyl-tRNA(Glu) + Diphosphate  (cytosol)
   Genes: JX_bin_36_GM001296

18. Glutamyl-tRNA reductase (GLUTRR), EC 1.2.1.70
   L-Glutamyl-tRNA(Glu) + H+ + NADPH → L-Glutamate 1-semialdehyde + NADP+ + TRNA (Glu)  (cytosol)

19. GSEALD
   L-Glutamate 1-semialdehyde + H2O + NADP+ → L-Glutamate + 2 H+ + NADPH  (cytosol)

20. D-alanine transaminase (ALATA_D2)
   D-Alanine + Pyridoxal 5'-phosphate → Pyridoxamine 5'-phosphate + Pyruvate  (cytosol)
   Genes: JX_bin_36_GM001327

21. Alanine transaminase (ALATA_L2)
   L-Alanine + Pyridoxal 5'-phosphate → Pyridoxamine 5'-phosphate + Pyruvate  (cytosol)
   Genes: JX_bin_36_GM001327

22. GDP diphosphokinase (GDPDPK), EC 2.7.6.5
   ATP + GDP → AMP + H+ + Guanosine 3',5'-bis(diphosphate)  (cytosol)
   Genes: JX_bin_36_GM001274 or JX_bin_36_GM001571

23. Guanosine-3',5'-bis(diphosphate) 3'-diphosphatase (PPGPPDP), EC 3.1.7.2
   H2O + Guanosine 3',5'-bis(diphosphate) → GDP + Diphosphate  (cytosol)
   Genes: JX_bin_36_GM001274 or JX_bin_36_GM001571

24. GTP cyclohydrolase I (GTPCI), EC 3.5.4.16
   GTP + H2O → 2-Amino-4-hydroxy-6-(erythro-1,2,3-trihydroxypropyl)dihydropteridine triphosphate + Formate + H+  (cytosol)
   Genes: JX_bin_36_GM001359

25. GTP diphosphokinase (GTPDPK), EC 2.7.6.5
   ATP + GTP → AMP + Guanosine 3'-diphosphate 5'-triphosphate + H+  (cytosol)
   Genes: JX_bin_36_GM001571

26. Guanosine 3'-diphosphate 5'-triphosphate 3'-diphosphatase (GDPTPDP), EC 3.1.7.2
   Guanosine 3'-diphosphate 5'-triphosphate + H2O → GTP + Diphosphate  (cytosol)

27. Hydroxyethylthiazole kinase (HETZK), EC 2.7.1.50
   4-Methyl-5-(2-hydroxyethyl)-thiazole + ATP → 4-Methyl-5-(2-phosphoethyl)-thiazole + ADP + H+  (cytosol)
   Genes: JX_bin_36_GM000772

28. Thiamine-phosphate diphosphorylase (TMPPP), EC 2.5.1.3
   2-Methyl-4-amino-5-hydroxymethylpyrimidine diphosphate + 4-Methyl-5-(2-phosphoethyl)-thiazole + H+ → Diphosphate + Thiamin monophosphate  (cytosol)
   Genes: JX_bin_36_GM000745 or JX_bin_36_GM000747

29. Hydroxymethylpyrimidine kinase (ATP) (HMPK1), EC 2.7.1.49
   4-Amino-5-hydroxymethyl-2-methylpyrimidine + ATP → 4-Amino-2-methyl-5-phosphomethylpyrimidine + ADP + H+  (cytosol)
   Genes: JX_bin_36_GM000745

30. Phosphomethylpyrimidine kinase (PMPK), EC 2.7.4.7
   4-Amino-2-methyl-5-phosphomethylpyrimidine + ATP → 2-Methyl-4-amino-5-hydroxymethylpyrimidine diphosphate + ADP  (cytosol)
   Genes: JX_bin_36_GM000745 or JX_bin_36_GM001730

31. L threonine kinase (LTHRK), EC 2.7.1.177
   ATP + L-Threonine → ADP + H+ + L-Threonine O-3-phosphate  (cytosol)
   Genes: JX_bin_36_GM001237

32. 3-methyl-2-oxobutanoate hydroxymethyltransferase (MOHMT), EC 2.1.2.11
   3-Methyl-2-oxobutanoate + H2O + 5,10-Methylenetetrahydrofolate → 2-Dehydropantoate + 5,6,7,8-Tetrahydrofolate  (cytosol)

33. 2-dehydropantoate 2-reductase (DPR), EC 1.1.1.169
   2-Dehydropantoate + H+ + NADPH → NADP+ + (R)-Pantoate  (cytosol)
   Genes: JX_bin_36_GM001409

34. Pantothenate synthase (PANTS), EC 6.3.2.1
   Beta-Alanine + ATP + (R)-Pantoate → AMP + H+ + (R)-Pantothenate + Diphosphate  (cytosol)
   Genes: JX_bin_36_GM001798

35. Pantothenate kinase (PNTK), EC 2.7.1.33
   ATP + (R)-Pantothenate → D-4'-Phosphopantothenate + ADP + H+  (cytosol)
   Genes: JX_bin_36_GM001622

36. NAD kinase (NADK), EC 2.7.1.23
   ATP + NAD+ → ADP + H+ + NADP+  (cytosol)
   Genes: JX_bin_36_GM000709

37. NAD synthase (nh3) (NADS1), EC 6.3.1.5, 6.3.5.1
   ATP + Deamino-NAD+ + Ammonium → AMP + H+ + NAD+ + Diphosphate  (cytosol)

38. Nicotinic acid mononucleotide pyrophosphorylase (NAMNPP), EC 6.3.4.21
   ATP + H2O + Nicotinate + 5-Phospho-alpha-D-ribose 1-diphosphate → ADP + Nicotinate D-ribonucleotide + Phosphate + Diphosphate  (cytosol)
   Genes: JX_bin_36_GM000145

39. Nicotinamide-nucleotide adenylyltransferase (NMNAT), EC 2.7.7.1, 2.7.7.18
   ATP + H+ + NMN → NAD+ + Diphosphate  (cytosol)
   Genes: JX_bin_36_GM001608

40. Nicotinamide-nucleotide amidase (NMNDA), EC 3.5.1.42
   H2O + NMN → Ammonium + Nicotinate D-ribonucleotide  (cytosol)
   Genes: JX_bin_36_GM000635

41. Naphthoate synthase (NPHS), EC 4.1.3.36
   O-Succinylbenzoyl-CoA → CoA + 1,4-Dihydroxy-2-naphthoate  (cytosol)

42. Phosphopantothenoylcysteine decarboxylase (PPCDC), EC 4.1.1.36
   N-((R)-4-Phosphopantothenoyl)-L-cysteine + H+ → CO2 + Pantetheine 4'-phosphate  (cytosol)

43. Pantetheine-phosphate adenylyltransferase (PTPATi), EC 2.7.7.3
   ATP + H+ + Pantetheine 4'-phosphate → Dephospho-CoA + Diphosphate  (cytosol)
   Genes: JX_bin_36_GM001793

44. Dephospho-CoA kinase (DPCOAK), EC 2.7.1.24
   ATP + Dephospho-CoA → ADP + CoA + H+  (cytosol)
   Genes: JX_bin_36_GM001269

45. Riboflavin kinase (RBFK), EC 2.7.1.26
   ATP + Riboflavin C17H20N4O6 → ADP + FMN C17H19N4O9P + H+  (cytosol)
   Genes: JX_bin_36_GM000540

46. FMN adenylyltransferase (FMNAT), EC 2.7.7.2
   ATP + FMN C17H19N4O9P + H+ → FAD + Diphosphate  (cytosol)
   Genes: JX_bin_36_GM000540

47. Thiamin pyrophosphatase (TDP), EC 3.6.1.-, 3.6.1.15
   H2O + Thiamine diphosphate → H+ + Phosphate + Thiamin monophosphate  (cytosol)

48. 4-Hydroxy-L-threonine kinase (4HTHRK), EC 2.7.1
   4-Hydroxy-L-threonine + ATP → ADP + H+ + O-Phospho-4-hydroxy-L-threonine  (cytosol)

49. 4-Hydroxy-L-threonine synthase (4HTHRS), EC 4.2.3.1
   H2O + O-Phospho-4-hydroxy-L-threonine → 4-Hydroxy-L-threonine + Phosphate  (cytosol)
   Genes: JX_bin_36_GM001382